One subsystem of Shigella dysenteriae Sd197_GCF_000012005.1.seed (wupeng1998/PEAR), a genome-scale metabolic model of Shigella dysenteriae Sd197: 13 reactions and 12 genes.
The model file names no subsystems; reactions are grouped by the subsystem or pathway that their identifiers have in BiGG, VMH, KEGG or MetaCyc, so a group may be only a fragment of its pathway.

1. Protein-N(pai)-phosphohistidine:sugar N(pai)-phosphotransferase, EC 2.7.1.69
   L-Sorbose + Protein N-pros-phosphohistidine <-> L-Sorbose 1P + Protein histidine  (cytosol)
   Genes: WP_000406321.1

2. rxn02313, EC 1.1.1.-
   NADPH + H+ + L-Sorbose 1P <-> NADP + Sorbitol 6-phosphate  (cytosol)
   Genes: WP_000858547.1

3. D-sorbitol-6-phosphate:NAD 2-oxidoreductase, EC 1.1.1.140
   NAD + Sorbitol 6-phosphate <-> NADH + H+ + D-fructose-6-phosphate  (cytosol)
   Genes: WP_001077358.1

4. ATP:D-fructose-1-phosphate 6-phosphotransferase, EC 2.7.1.56
   ATP + D-fructose-1-phosphate -> ADP + H+ + D-fructose-1,6-bisphosphate  (cytosol)
   Genes: fruK [WP_000091263.1]

5. rxn01619, EC 4.1.2.-, 4.1.2.53
   2-Dehydro-3-deoxy-L-rhamnonate <-> Pyruvate + L-Lactaldehyde  (cytosol)
   Genes: WP_000992971.1

6. L-Fuculose-1-phosphate lactaldehyde-lyase, EC 4.1.2.17
   L-Fuculose1-phosphate <-> Glycerone-phosphate + L-Lactaldehyde  (cytosol)
   Genes: fucA [WP_000440781.1]

7. D-Fructose 1-phosphate D-glyceraldehyde-3-phosphate-lyase, EC 4.1.2.13
   D-fructose-1-phosphate <-> Glycerone-phosphate + D-Glyceraldehyde  (cytosol)
   Genes: fbaA [WP_000034372.1]

8. L-Rhamnulose-1-phosphate lactaldehyde-lyase, EC 4.1.2.19
   L-Rhamnulose 1-phosphate <-> Glycerone-phosphate + L-Lactaldehyde  (cytosol)
   Genes: WP_001179718.1

9. ATP:L-rhamnulose 1-phosphotransferase, EC 2.7.1.5
   ATP + L-Rhamnulose -> ADP + H+ + L-Rhamnulose 1-phosphate  (cytosol)
   Genes: WP_000144061.1

10. GDP-mannose mannophosphohydrolase, EC 3.6.1.-, 3.6.1.21
   H2O + GDP-mannose <-> 2 H+ + GMP + D-Mannose1-phosphate  (cytosol)
   Genes: WP_001301627.1

11. L-fucose aldose-ketose-isomerase, EC 5.3.1.25, 5.3.1.3
   L-Fucose <-> L-Fuculose  (cytosol)
   Genes: WP_000724185.1

12. ATP:L-fuculose 1-phosphotransferase, EC 2.7.1.51
   ATP + L-Fuculose -> ADP + H+ + L-Fuculose1-phosphate  (cytosol)
   Genes: WP_024259417.1

13. D-mannose-6-phosphate aldose-ketose-isomerase, EC 5.3.1.8
   D-mannose-6-phosphate -> 6-O-phosphonato-beta-D-fructofuranose  (cytosol)

Subsystem: Fructose and mannose metabolism